Phenylalanine metabolism in Clostridium botulinum CDC66177
Subsystem of AGORA2 Clostridium botulinum CDC66177, a genome-scale metabolic model of Clostridium botulinum CDC66177, version 2.01. It holds 15 reactions and 18 genes.

reaction | equation | compartment | EC | gene rule | PMID
3-deoxy-D-arabino-heptulosonate 7-phosphate synthetase | D-Erythrose 4-phosphate + H2O + Phosphoenolpyruvate -> 2-Dehydro-3-deoxy-D-arabino-heptonate 7-phosphate + phosphate | cytosol | 4.1.2.15 | unknown genes and (B710_RS0113490 or B710_RS0107255) | -
3-dehydroquinate synthase | 2-Dehydro-3-deoxy-D-arabino-heptonate 7-phosphate -> 3-Dehydroquinate + phosphate | cytosol | 4.2.3.4 | WP_017353637.1 or B710_RS0113485 | -
3-dehydroquinate dehydratase, irreversible | 3-Dehydroquinate -> 3-Dehydroshikimate + H2O | cytosol | 4.2.1.10 | B710_RS0100220 | -
shikimate dehydrogenase | 3-Dehydroshikimate + H+ + NADPH <-> NADP+ + Shikimate | cytosol | 1.1.1.25 | B710_RS0107265 or WP_012423035.1 | -
shikimate kinase | ATP + Shikimate -> ADP + H+ + Shikimate 5-phosphate | cytosol | 2.7.1.71 | 1221327.3.1369_1.peg | -
3-phosphoshikimate 1-carboxyvinyltransferase | Phosphoenolpyruvate + Shikimate 5-phosphate <-> 5-O-(1-Carboxyvinyl)-3-phosphoshikimate + phosphate | cytosol | 2.5.1.19 | 1221327.3.1373.peg | -
chorismate synthase | 5-O-(1-Carboxyvinyl)-3-phosphoshikimate -> chorismate + phosphate | cytosol | 4.2.3.5 | 1221327.3.1372_9.peg | -
chorismate mutase | chorismate -> Prephenate | cytosol | 5.4.99.5 | 1221327.3.1371_10_13.peg | -
L-arogenate:2-oxoglutarate aminotransferase | L-Arogenate + Oxaloacetate <-> L-aspartate + Prephenate | cytosol | 2.6.1.57 | 1221327.3.1211_21.peg or 1221327.3.2566_21.peg or 1221327.3.2667_21.peg or 1221327.3.267_21.peg or 1221327.3.2706_20.peg or 1221327.3.3593_16_21.peg or 1221327.3.3593_16_21.peg | -
prephenate dehydratase | H+ + Prephenate -> CO2 + H2O + keto-phenylpyruvate | cytosol | 4.2.1.51 | 1221327.3.1371_10_13.peg | -
indolepyruvate ferredoxin oxidoreductase (phenylpyvurate) | CoA + Oxidized ferredoxin + H+ + keto-phenylpyruvate <-> CO2 + Reduced ferredoxin + phenylacetyl-CoA(4-) | cytosol | 1.2.7.8 | - | -
phenylacetate-CoA ligase | ATP + CoA + phenylacetate <-> AMP + phenylacetyl-CoA(4-) + Diphosphate | cytosol | 6.2.1.30 | - | -
Phenylalanine Transaminase | 2-Oxoglutarate + L-phenylalanine <-> L-glutamate + keto-phenylpyruvate | cytosol | 2.6.1.1, 2.6.1.42, 2.6.1.5, 2.6.1.57, 2.6.1.58, 2.6.1.9 | 1221327.3.1211_21.peg or 1221327.3.2566_21.peg or 1221327.3.2667_21.peg or 1221327.3.267_21.peg or 1221327.3.2706_20.peg or 1221327.3.3593_16_21.peg or 1221327.3.3593_16_21.peg | -
2-hydroxy-6-ketonona-2,4-dienedioic acid hydrolase | H2O + 2-Hydroxy-6-oxonona-2,4-diene-1,9-dioate -> H+ + 2-Oxopent-4-enoate + Succinate | cytosol | 3.7.1.- | B710_RS0106185 | -
2-hydroxy-6-ketononotrienedioate hydrolase | H2O + 2-hydroxy-6-ketononatrienedioate -> Fumarate + H+ + 2-Oxopent-4-enoate | cytosol | 3.7.1.14 | B710_RS0106185 | -

Genes: 1221327.3.1371_10_13.peg, 1221327.3.1372_9.peg, B710_RS0113490, B710_RS0107255, WP_017353637.1, B710_RS0113485, B710_RS0100220, B710_RS0106185, 1221327.3.1211_21.peg, 1221327.3.2566_21.peg, 1221327.3.2667_21.peg, 1221327.3.267_21.peg, 1221327.3.2706_20.peg, 1221327.3.3593_16_21.peg, 1221327.3.1373.peg, B710_RS0107265, WP_012423035.1, 1221327.3.1369_1.peg